AGORA2 Escherichia coli O104 H4 str Ec12 0466: Phenylalanine metabolism
Organism: Escherichia coli O104 H4 str Ec12 0466
33 reactions and 40 genes.

reaction | equation | compartment | EC | gene rule | PMID
3HCINNMH: 3-hydroxycinnamate hydroxylase | 3-hydroxycinnamic acid + proton + Nicotinamide adenine dinucleotide - reduced + O2 → 2,3-dihydroxicinnamic acid + Water + Nicotinamide adenine dinucleotide | cytosol | 1.14.13.- | AK818_RS20755 | -
DHCINDO: 2,3-dihydroxycinnamate 1,2-dioxygenase | 2,3-dihydroxicinnamic acid + O2 → proton + 2-hydroxy-6-ketononatrienedioate | cytosol | 1.13.11.16 | AK818_RS20760 | -
HKNTDH: 2-hydroxy-6-ketononotrienedioate hydrolase | Water + 2-hydroxy-6-ketononatrienedioate → Fumarate + proton + 2-Oxopent-4-enoate | cytosol | 3.7.1.14 | AK818_RS20765 | -
OP4ENH: 2-oxopent-4-enoate hydratase | Water + 2-Oxopent-4-enoate → 4-Hydroxy-2-oxopentanoate | cytosol | 4.2.1.80 | WP_000160720.1 or AK818_RS20770 | -
HOPNTAL: 4-hydroxy-2-oxopentanoate aldolase | 4-Hydroxy-2-oxopentanoate → Acetaldehyde + Pyruvate | cytosol | 4.1.3.39 | (AK818_RS20780 or WP_001013499.1) or (AK818_RS20780 or WP_001013499.1) | -
3HPPPNH: 3-(3-hydroxy-phenyl)propionate hydroxylase | 3-(3-hydroxy-phenyl)propionate + proton + Nicotinamide adenine dinucleotide - reduced + O2 → 3-(2,3-Dihydroxyphenyl)propanoate + Water + Nicotinamide adenine dinucleotide | cytosol | 1.14.13.- | AK818_RS20755 | -
HPPPNDO: 2,3-dihydroxypheylpropionate 1,2-dioxygenase | 3-(2,3-Dihydroxyphenyl)propanoate + O2 → proton + 2-Hydroxy-6-oxonona-2,4-diene-1,9-dioate | cytosol | 1.13.11.16 | AK818_RS20760 | -
HKNDDH: 2-hydroxy-6-ketonona-2,4-dienedioic acid hydrolase | Water + 2-Hydroxy-6-oxonona-2,4-diene-1,9-dioate → proton + 2-Oxopent-4-enoate + Succinate | cytosol | 3.7.1.- | AK818_RS20765 | -
CINNDO: Cinnamate dioxygenase | trans-Cinnamate + proton + Nicotinamide adenine dinucleotide - reduced + O2 → cis-3-(3-carboxyethenyl)-3,5-cyclohexadiene-1,2-diol + Nicotinamide adenine dinucleotide | cytosol | 1.14.12.19, 1.14.12.- | AK818_RS07935 or AK818_RS07940 | -
DHCIND: 2,3-dihydroxycinnamate dehydrogenase | cis-3-(3-carboxyethenyl)-3,5-cyclohexadiene-1,2-diol + Nicotinamide adenine dinucleotide → 2,3-dihydroxicinnamic acid + proton + Nicotinamide adenine dinucleotide - reduced | cytosol | 1.3.1.87 | AK818_RS07950 | -
DDPA: 3-deoxy-D-arabino-heptulosonate 7-phosphate synthetase | D-Erythrose 4-phosphate + Water + Phosphoenolpyruvate → 2-Dehydro-3-deoxy-D-arabino-heptonate 7-phosphate + hydrogenphosphate | cytosol | 4.1.2.15 | unknown genes and (AK818_RS22660 or AK818_RS08265 or AK818_RS02755) | -
DHQS: 3-dehydroquinate synthase | 2-Dehydro-3-deoxy-D-arabino-heptonate 7-phosphate → 3-Dehydroquinate + hydrogenphosphate | cytosol | 4.2.3.4 | WP_000439846.1 or AK818_RS12660 | -
DHQTi: 3-dehydroquinate dehydratase, irreversible | 3-Dehydroquinate → 3-Dehydroshikimate + Water | cytosol | 4.2.1.10 | AK818_RS02690 | -
SHK3Dr: shikimate dehydrogenase | 3-Dehydroshikimate + proton + Nicotinamide adenine dinucleotide phosphate - reduced ⇌ Nicotinamide adenine dinucleotide phosphate + Shikimate | cytosol | 1.1.1.25 | AK818_RS12180 or AK818_RS02685 or WP_000727834.1 or WP_000451211.1 or WP_000383460.1 | -
SHK3OR: shikimate:NAD+ 3-oxidoreductase | Nicotinamide adenine dinucleotide + Shikimate ⇌ 3-Dehydroshikimate + proton + Nicotinamide adenine dinucleotide - reduced | cytosol | - | WP_000383460.1 | -
SHKK: shikimate kinase | ATP + Shikimate → ADP + proton + Shikimate 5-phosphate | cytosol | 2.7.1.71 | 1240779.3.2528_1.peg | -
PSCVT: 3-phosphoshikimate 1-carboxyvinyltransferase | Phosphoenolpyruvate + Shikimate 5-phosphate ⇌ 5-O-(1-Carboxyvinyl)-3-phosphoshikimate + hydrogenphosphate | cytosol | 2.5.1.19 | 1240779.3.4763_6.peg | -
CHORS: chorismate synthase | 5-O-(1-Carboxyvinyl)-3-phosphoshikimate → chorismate + hydrogenphosphate | cytosol | 4.2.3.5 | 1240779.3.1336_9.peg | -
CHORM: chorismate mutase | chorismate → Prephenate | cytosol | 5.4.99.5 | 1240779.3.1622_10_13.peg or 1240779.3.1623_10_23.peg or 1240779.3.4276_10.peg | -
LAGAT: L-arogenate aminotransferase | L-Arogenate + 2-Oxoglutarate ⇌ L-glutamate + Prephenate | cytosol | - | WP_001297164.1 or AK818_RS11155 | -
PHETA1: Phenylalanine Transaminase | 2-Oxoglutarate + L-phenylalanine ⇌ L-glutamate + keto-phenylpyruvate | cytosol | 2.6.1.1, 2.6.1.42, 2.6.1.5, 2.6.1.57, 2.6.1.58, 2.6.1.9 | 1240779.3.1033_20.peg or 1240779.3.3344_16.peg or 1240779.3.3713_21.peg or 1240779.3.4784_21.peg | -
LARGNAT: L-arogenate:2-oxoglutarate aminotransferase | L-Arogenate + Oxaloacetate ⇌ L-aspartate + Prephenate | cytosol | 2.6.1.57 | 1240779.3.1033_20.peg or 1240779.3.3344_16.peg or 1240779.3.3713_21.peg or 1240779.3.4784_21.peg | -
PPNDH: prephenate dehydratase | proton + Prephenate → Carbon dioxide + Water + keto-phenylpyruvate | cytosol | 4.2.1.51 | 1240779.3.1622_10_13.peg | -
QUI3OR: L-quinate:NADP+ 3-oxidoreductase | Nicotinamide adenine dinucleotide phosphate + Quinate ⇌ 3-Dehydroquinate + proton + Nicotinamide adenine dinucleotide phosphate - reduced | cytosol | - | WP_000383460.1 | -
QUI5OR: Quinate:NAD+ 5-oxidoreductase | Nicotinamide adenine dinucleotide + Quinate ⇌ 3-Dehydroquinate + proton + Nicotinamide adenine dinucleotide - reduced | cytosol | - | WP_000383460.1 | -
MELTOX: Melilotate 3-monooxygenase | proton + Melilotate + Nicotinamide adenine dinucleotide - reduced + O2 → 3-(2,3-Dihydroxyphenyl)propanoate + Water + Nicotinamide adenine dinucleotide | cytosol | 1.14.13.4 | AK818_RS20755 | -
PHYCBOXL: L-Phenylalanine Carboxy-Lyase | proton + L-phenylalanine → Carbon dioxide + 2-phenylethanamine | cytosol | 4.1.1.28, 4.1.1.53 | WP_001005579.1 or AK818_RS16195 | -
PPPNDO: Phenylpropanoate Dioxygenase | proton + Nicotinamide adenine dinucleotide - reduced + O2 + Phenylpropanoate → cis-3-(3-carboxyethyl)-3,5-cyclohexadiene-1,2-diol + Nicotinamide adenine dinucleotide | cytosol | 1.14.12.19 | AK818_RS07935 or AK818_RS07940 or (AK818_RS07945 and AK818_RS07955) | -
DHPPD: 2,3-dihydroxyphenylpropionate dehydrogenase | cis-3-(3-carboxyethyl)-3,5-cyclohexadiene-1,2-diol + Nicotinamide adenine dinucleotide → 3-(2,3-Dihydroxyphenyl)propanoate + proton + Nicotinamide adenine dinucleotide - reduced | cytosol | 1.3.1.87 | AK818_RS07950 | -
r0545: Phenylacetaldehyde:NAD+ Oxidoreductase Phenylalanine Metabolism Styrene Degradation | Water + Nicotinamide adenine dinucleotide + phenylacetaldehyde → 2 proton + Nicotinamide adenine dinucleotide - reduced + phenylacetate | cytosol | 1.2.1.5 | AK818_RS00890 or WP_000138619.1 | -
PACCOAL: Phenylacetate Coenzyme A Ligase | ATP + Coenzyme A + phenylacetate → AMP + phenylacetyl-CoA(4-) + Diphosphate | cytosol | 6.2.1.30 | AK818_RS00955 | -
PHACOAO: predicted multicomponent oxygenase/reductase subunit for phenylacetic acid degradation | Water + O2 + phenylacetyl-CoA(4-) → cis-dihydrodiol derivative of phenylacetyl-CoA | cytosol | 1.14.13.149 | - | -
KACOAT2: Beta-ketoadipyl-CoA thiolase | Coenzyme A + cis-dihydrodiol derivative of phenylacetyl-CoA + Water → Acetyl-CoA + 3-hydroxyadipyl-CoA | cytosol | 2.3.1.16 | - | -

Genes: AK818_RS20755, 1240779.3.1622_10_13.peg, 1240779.3.1623_10_23.peg, 1240779.3.4276_10.peg, 1240779.3.1336_9.peg, AK818_RS07935, AK818_RS07940, AK818_RS22660, AK818_RS08265, AK818_RS02755, AK818_RS07950, AK818_RS20760, WP_000439846.1, AK818_RS12660, AK818_RS02690, AK818_RS20765, AK818_RS20780, WP_001013499.1, WP_001297164.1, AK818_RS11155, 1240779.3.1033_20.peg, 1240779.3.3344_16.peg, 1240779.3.3713_21.peg, 1240779.3.4784_21.peg, WP_000160720.1, AK818_RS20770, AK818_RS00955, WP_001005579.1, AK818_RS16195, AK818_RS07945, AK818_RS07955, 1240779.3.4763_6.peg, WP_000383460.1, AK818_RS12180, AK818_RS02685, WP_000727834.1, WP_000451211.1, 1240779.3.2528_1.peg, AK818_RS00890, WP_000138619.1